Cardiolipin Biosynthesis CL(15:0/a-15:0/22:0/25:0) (SMP0662945)

Organism: Rattus norvegicus
Category: Metabolite Pathway / Metabolic
Propagated by homology from SMP0222431

Description:
Cardiolipin (CL) is an important component of the inner mitochondrial membrane where it constitutes about 20% of the total lipid composition. It is essential for the optimal function of numerous enzymes that are involved in mitochondrial energy metabolism (Wikipedia). Cardiolipin biosynthesis occurs mainly in the mitochondria, but there also exists an alternative synthesis route for CDP-diacylglycerol that takes place in the endoplasmic reticulum. This second route may supplement this pathway. All membrane-localized enzymes are coloured dark green in the image. First, dihydroxyacetone phosphate (or glycerone phosphate) from glycolysis is used by the cytosolic enzyme glycerol-3-phosphate dehydrogenase [NAD(+)] to synthesize sn-glycerol 3-phosphate. Second, the mitochondrial outer membrane enzyme glycerol-3-phosphate acyltransferase esterifies an acyl-group to the sn-1 position of sn-glycerol 3-phosphate to form 1-acyl-sn-glycerol 3-phosphate (lysophosphatidic acid or LPA). Third, the enzyme 1-acyl-sn-glycerol-3-phosphate acyltransferase converts LPA into phosphatidic acid (PA or 1,2-diacyl-sn-glycerol 3-phosphate) by esterifying an acyl-group to the sn-2 position of the glycerol backbone. PA is then transferred to the inner mitochondrial membrane to continue cardiolipin synthesis. Fourth, magnesium-dependent phosphatidate cytidylyltransferase catalyzes the conversion of PA into CDP-diacylglycerol. Fifth, CDP-diacylglycerol--glycerol-3-phosphate 3-phosphatidyltransferase synthesizes phosphatidylglycerophosphate (PGP). Sixth, phosphatidylglycerophosphatase and protein-tyrosine phosphatase dephosphorylates PGP to form phosphatidylglycerol (PG). Last, cardiolipin synthase catalyzes the synthesis of cardiolipin by transferring a phosphatidyl group from a second CDP-diacylglycerol to PG. It requires a divalent metal cation cofactor.

References:
PMID 15057822, PMID 22673903, PMID 15489334, PMID 15632090